Bquint_GEM (Emigarsan/Bartonella_analysis): Pentose phosphate pathway
Organism: Bartonella quintana str. Toulouse
5 reactions and 5 genes.
The model file names no subsystems; reactions are grouped by the subsystem or pathway that their identifiers have in BiGG, VMH, KEGG or MetaCyc, so a group may be only a fragment of its pathway.

reaction | equation | compartment | EC | gene rule | PMID
sedoheptulose 7 phosphate D glyceraldehyde 3 phosphate glyceronetransferase | Glyceraldehyde3-phosphate + Sedoheptulose7-phosphate => D-fructose-6-phosphate + D-Erythrose4-phosphate | cytosol_0 | 2.2.1.2 | 283165.10.peg.1469 | -
Sedoheptulose 7 phosphate D glyceraldehyde 3 phosphate glycolaldehyde transferase | Glyceraldehyde3-phosphate + Sedoheptulose7-phosphate <=> ribose-5-phosphate + D-Xylulose5-phosphate | cytosol_0 | 2.2.1.1 | 283165.10.peg.1438 | -
D ribose 5 phosphate aldose ketose isomerase | ribose-5-phosphate <=> D-Ribulose5-phosphate | cytosol_0 | 5.3.1.6 | 283165.10.peg.813 | -
D-Ribulose-5-phosphate 3-epimerase | D-Ribulose5-phosphate <=> D-Xylulose5-phosphate | cytosol_0 | 5.1.3.1 | 283165.10.peg.874 | -
ATP D ribose 5 phosphate diphosphotransferase | ATP + ribose-5-phosphate => AMP + H+ + PRPP | cytosol_0 | 2.7.6.1 | 283165.10.peg.414 | -